A KEGG organism pathway
Organism: Flavobacterium psychrophilum JIP02/86 (Prokaryotes > Bacteria > Bacteroidota > Flavobacterium)
The steps and any description are KEGG's general ones. This genome's genes are matched to them by orthology.

Reaction sequence 1:
(1) Oxaloacetate => Phosphoenolpyruvate. ATP + Oxaloacetate <=> ADP + Phosphoenolpyruvate + CO2 (R00341, EC 4.1.1.49). Catalysed by phosphoenolpyruvate carboxykinase (ATP): pckA (FP2375).
(2) Phosphoenolpyruvate <=> 2-Phospho-D-glycerate. 2-Phospho-D-glycerate <=> Phosphoenolpyruvate + H2O (R00658, EC 4.2.1.11). Catalysed by enolase 1/2/3: eno (FP1309).
(3) 2-Phospho-D-glycerate <=> 3-Phospho-D-glycerate (R01518, EC 5.4.2.12). Catalysed by 2,3-bisphosphoglycerate-independent phosphoglycerate mutase: gpmI (FP2135).
(4) 3-Phospho-D-glycerate <=> 3-Phospho-D-glyceroyl phosphate. ATP + 3-Phospho-D-glycerate <=> ADP + 3-Phospho-D-glyceroyl phosphate (R01512, EC 2.7.2.3). Catalysed by phosphoglycerate kinase: pgk (FP0018).
(5) 3-Phospho-D-glyceroyl phosphate <=> D-Glyceraldehyde 3-phosphate. D-Glyceraldehyde 3-phosphate + Orthophosphate + NAD+ <=> 3-Phospho-D-glyceroyl phosphate + NADH + H+ (R01061, EC 1.2.1.12). Catalysed by glyceraldehyde 3-phosphate dehydrogenase (phosphorylating): gapA2 (FP1217), gapA1 (FP1470), gapA3 (FP1613).
(6) D-Glyceraldehyde 3-phosphate <=> Glycerone phosphate (R01015, EC 5.3.1.1). Catalysed by triosephosphate isomerase (TIM): tpiA (FP1429).
(7) Glycerone phosphate + D-Glyceraldehyde 3-phosphate <=> D-Fructose 1,6-bisphosphate. D-Fructose 1,6-bisphosphate <=> Glycerone phosphate + D-Glyceraldehyde 3-phosphate (R01068, EC 4.1.2.13). Catalysed by fructose-bisphosphate aldolase, class II: fbaA (FP0323).
(8) D-Fructose 1,6-bisphosphate => D-Fructose 6-phosphate. D-Fructose 1,6-bisphosphate + H2O <=> D-Fructose 6-phosphate + Orthophosphate (R00762, EC 3.1.3.11). Catalysed by fructose-1,6-bisphosphatase I: fbp (FP0299).

Reaction sequence 2:
(1) Pyruvate + Thiamin diphosphate => 2-(alpha-Hydroxyethyl)thiamine diphosphate. Pyruvate + Thiamin diphosphate <=> 2-(alpha-Hydroxyethyl)thiamine diphosphate + CO2 (R00014, EC 1.2.4.1). Catalysed by pyruvate dehydrogenase E1 component subunit alpha: pdhA (FP1385); pyruvate dehydrogenase E1 component subunit beta: pdhB (FP0337).
(2) 2-(alpha-Hydroxyethyl)thiamine diphosphate + Enzyme N6-(lipoyl)lysine <=> [Dihydrolipoyllysine-residue acetyltransferase] S-acetyldihydrolipoyllysine + Thiamin diphosphate (R03270, EC 1.2.4.1). Catalysed by pyruvate dehydrogenase E1 component subunit alpha: pdhA; pyruvate dehydrogenase E1 component subunit beta: pdhB.
(3) [Dihydrolipoyllysine-residue acetyltransferase] S-acetyldihydrolipoyllysine <=> Acetyl-CoA + Enzyme N6-(dihydrolipoyl)lysine. Acetyl-CoA + Enzyme N6-(dihydrolipoyl)lysine <=> CoA + [Dihydrolipoyllysine-residue acetyltransferase] S-acetyldihydrolipoyllysine (R02569, EC 2.3.1.12). Catalysed by pyruvate dehydrogenase E2 component (dihydrolipoyllysine-residue acetyltransferase): pdhC (FP1384).
Alternative to steps 1-3: Pyruvate => Acetyl-CoA. Pyruvate + CoA + NAD+ <=> Acetyl-CoA + CO2 + NADH + H+ (R00209, EC 1.2.1.104). Catalysed by pyruvate dehydrogenase E1 component subunit alpha: pdhA; pyruvate dehydrogenase E1 component subunit beta: pdhB; dihydrolipoyl dehydrogenase: lpdA2 (FP0706), lpdA1 (FP1735); pyruvate dehydrogenase E2 component (dihydrolipoyllysine-residue acetyltransferase): pdhC.
(4) Enzyme N6-(dihydrolipoyl)lysine <=> Enzyme N6-(lipoyl)lysine. Enzyme N6-(dihydrolipoyl)lysine + NAD+ <=> Enzyme N6-(lipoyl)lysine + NADH + H+ (R07618, EC 1.8.1.4). Catalysed by dihydrolipoyl dehydrogenase: lpdA2, lpdA1.

Reaction sequence 3 (genes listed for only part of it):
(1) alpha-D-Glucose => alpha-D-Glucose 6-phosphate. Reaction R01786 or R02189 or R09085. No gene is listed for this step.
(2) alpha-D-Glucose 6-phosphate <=> D-Fructose 6-phosphate (R13199, EC 5.3.1.9). Catalysed by glucose-6-phosphate isomerase: pgi (FP0145).
(3) D-Fructose 6-phosphate => D-Fructose 1,6-bisphosphate. ATP + D-Fructose 6-phosphate <=> ADP + D-Fructose 1,6-bisphosphate (R00756, EC 2.7.1.11). Catalysed by 6-phosphofructokinase 1: pfkA (FP1614).
(4) D-Fructose 1,6-bisphosphate <=> Glycerone phosphate + D-Glyceraldehyde 3-phosphate. Reaction R01068 (fbaA), as in step 7 of reaction sequence 1.
(5) Glycerone phosphate <=> D-Glyceraldehyde 3-phosphate. Reaction R01015 (tpiA), as in step 6 of reaction sequence 1.
(6) D-Glyceraldehyde 3-phosphate <=> 3-Phospho-D-glyceroyl phosphate. Reaction R01061 (gapA2, gapA1, gapA3), as in step 5 of reaction sequence 1.
(7) 3-Phospho-D-glyceroyl phosphate <=> 3-Phospho-D-glycerate. Reaction R01512 (pgk), as in step 4 of reaction sequence 1.
(8) 3-Phospho-D-glycerate <=> 2-Phospho-D-glycerate. Reaction R01518 (gpmI), as in step 3 of reaction sequence 1.
(9) 2-Phospho-D-glycerate <=> Phosphoenolpyruvate. Reaction R00658 (eno), as in step 2 of reaction sequence 1.
(10) Phosphoenolpyruvate => Pyruvate. ATP + Pyruvate <=> ADP + Phosphoenolpyruvate (R00200, EC 2.7.1.40). Catalysed by pyruvate kinase: pykA (FP0204).

Further reactions:
alpha-D-Glucose 6-phosphate <=> beta-D-Glucose 6-phosphate (R02739, EC 5.3.1.9). Catalysed by glucose-6-phosphate isomerase: pgi.
alpha-D-Glucose 6-phosphate <=> beta-D-Fructose 6-phosphate (R02740, EC 5.3.1.9). Catalysed by glucose-6-phosphate isomerase: pgi.
Acetate => Acetyl-CoA. ATP + Acetate + CoA <=> AMP + Diphosphate + Acetyl-CoA (R00235, EC 6.2.1.1). Catalysed by acetyl-CoA synthetase: acsA (FP0942).
Acetaldehyde <=> Acetate. Acetaldehyde + NAD+ + H2O <=> Acetate + NADH + H+ (R00710, EC 1.2.1.3). Catalysed by aldehyde dehydrogenase (NAD+): aldH (FP0888).
D-Glucose 1-phosphate => alpha-D-Glucose. D-Glucose 1-phosphate + H2O <=> alpha-D-Glucose + Orthophosphate (R00947, EC 3.1.3.10). Catalysed by glucose-1-phosphatase: FP2026.

This pathway is Glycolysis / Gluconeogenesis - Flavobacterium psychrophilum JIP02/86.
KEGG pathway fps00010
Class: Metabolism > Carbohydrate metabolism

Modules complete in this genome:
Glycolysis, core module involving three-carbon compounds (M00002)
Gluconeogenesis, oxaloacetate => fructose-6P (M00003)
Pyruvate oxidation, pyruvate => acetyl-CoA (M00307)
